Butanoate metabolism - Yersinia pestis D106004
KEGG pathway ypd00650
Organism: Yersinia pestis D106004 (Prokaryotes > Bacteria > Enterobacteria > Yersinia)
Genes are placed on KEGG's reference pathway by orthology. The organism may not use every step.
Class: Metabolism > Carbohydrate metabolism

[GABA (gamma-Aminobutyrate) shunt (module M00027, partly present)]
(1) L-Glutamate => 4-Aminobutanoate. Reaction R00261. No gene is listed for this step.
(2) 4-Aminobutanoate <=> Succinate semialdehyde. 4-Aminobutanoate + 2-Oxoglutarate <=> Succinate semialdehyde + L-Glutamate (R01648, EC 2.6.1.19). Catalysed by 4-aminobutyrate aminotransferase: goaG (YPD4_2230).
(3) Succinate semialdehyde => Succinate. Succinate semialdehyde + NAD+ + H2O <=> Succinate + NADH + H+ (R00713, EC 1.2.1.16). Catalysed by succinate-semialdehyde dehydrogenase / glutarate-semialdehyde dehydrogenase: gabD (YPD4_3159), YPD4_1140. Alternatively: Succinate semialdehyde + NADP+ + H2O <=> Succinate + NADPH + H+ (R00714, EC 1.2.1.16, 1.2.1.79). Catalysed by succinate-semialdehyde dehydrogenase / glutarate-semialdehyde dehydrogenase: gabD, YPD4_1140.

[Further reactions]
Acetoacetyl-CoA + Acetyl-CoA => (S)-3-Hydroxy-3-methylglutaryl-CoA. (S)-3-Hydroxy-3-methylglutaryl-CoA + CoA <=> Acetyl-CoA + H2O + Acetoacetyl-CoA (R01978, EC 2.3.3.10). Catalysed by hydroxymethylglutaryl-CoA synthase: YPD4_1294.
Succinate <=> Fumarate. Quinone + Succinate <=> Hydroquinone + Fumarate (R02164, EC 1.3.5.1). Catalysed by succinate dehydrogenase flavoprotein subunit: sdhA (YPD4_0966); succinate dehydrogenase iron-sulfur subunit: sdhB (YPD4_0967); succinate dehydrogenase membrane anchor subunit: sdhD (YPD4_0965); succinate dehydrogenase flavoprotein subunit: frdA (YPD4_0312); succinate dehydrogenase iron-sulfur subunit: frdB (YPD4_0311); succinate dehydrogenase subunit C: frdC (YPD4_0310); succinate dehydrogenase subunit D: frdD (YPD4_0309).
(R)-Malate <=> Pyruvate. (R)-Malate + NAD+ <=> Pyruvate + CO2 + NADH + H+ (R00215, EC 1.1.1.83). Catalysed by tartrate dehydrogenase/decarboxylase / D-malate dehydrogenase: YPD4_2181.
Pyruvate => Acetyl-CoA. Acetyl-CoA + Formate <=> CoA + Pyruvate (R00212, EC 2.3.1.54). Catalysed by formate C-acetyltransferase: YPD4_1226.
Pyruvate => (S)-2-Acetolactate. (S)-2-Acetolactate + CO2 <=> 2 Pyruvate (R00226, EC 2.2.1.6). Catalysed by acetolactate synthase I/II/III large subunit: ilvG (YPD4_3435), YPD4_0471, YPD4_2007; acetolactate synthase I/III small subunit: ilvH (YPD4_0472), ilvN (YPD4_2008).
Pyruvate => Acetyl-CoA. 2 Reduced ferredoxin + Acetyl-CoA + CO2 + 2 H+ <=> 2 Oxidized ferredoxin + Pyruvate + CoA (R01196, EC 1.2.7.1). Catalysed by pyruvate-ferredoxin/flavodoxin oxidoreductase: nifJ (YPD4_2043).
Butanal => Butanoyl-CoA. Butanal + CoA + NAD+ <=> Butanoyl-CoA + NADH + H+ (R01172, EC 1.2.1.10). Catalysed by acetaldehyde dehydrogenase / alcohol dehydrogenase: YPD4_1917.
Crotonoyl-CoA => Butanoyl-CoA. Butanoyl-CoA + NAD+ <=> Crotonoyl-CoA + NADH + H+ (R01171, EC 1.3.1.44). Catalysed by enoyl-[acyl-carrier protein] reductase / trans-2-enoyl-CoA reductase (NAD+): YPD4_3612.
Crotonoyl-CoA <=> (S)-3-Hydroxybutanoyl-CoA. (S)-3-Hydroxybutanoyl-CoA <=> Crotonoyl-CoA + H2O (R03026, EC 4.2.1.17). Catalysed by 3-hydroxyacyl-CoA dehydrogenase / enoyl-CoA hydratase / 3-hydroxybutyryl-CoA epimerase: faoA (YPD4_2542); 3-hydroxyacyl-CoA dehydrogenase / enoyl-CoA hydratase / 3-hydroxybutyryl-CoA epimerase / enoyl-CoA isomerase: fadB (YPD4_3315).
(S)-3-Hydroxybutanoyl-CoA <=> Acetoacetyl-CoA. (S)-3-Hydroxybutanoyl-CoA + NAD+ <=> Acetoacetyl-CoA + NADH + H+ (R01975, EC 1.1.1.35). Catalysed by 3-hydroxyacyl-CoA dehydrogenase / enoyl-CoA hydratase / 3-hydroxybutyryl-CoA epimerase: faoA; 3-hydroxyacyl-CoA dehydrogenase / enoyl-CoA hydratase / 3-hydroxybutyryl-CoA epimerase / enoyl-CoA isomerase: fadB.
(S)-3-Hydroxybutanoyl-CoA <=> (R)-3-Hydroxybutanoyl-CoA (R03276, EC 5.1.2.3). Catalysed by 3-hydroxyacyl-CoA dehydrogenase / enoyl-CoA hydratase / 3-hydroxybutyryl-CoA epimerase: faoA; 3-hydroxyacyl-CoA dehydrogenase / enoyl-CoA hydratase / 3-hydroxybutyryl-CoA epimerase / enoyl-CoA isomerase: fadB.
